Cardiolipin Biosynthesis CL(18:1(9Z)/18:2(9Z,12Z)/20:4(5Z,8Z,11Z,14Z)/20:4(5Z,8Z,11Z,14Z)) (SMP0094585, PW095606)

Organism: Rattus norvegicus
Category: Metabolic

Summary:
Cardiolipin (CL) is an important component of the inner mitochondrial membrane where it constitutes about 20% of the total lipid composition. It is essential for the optimal function of numerous enzymes that are involved in mitochondrial energy metabolism (Wikipedia). Cardiolipin biosynthesis occurs mainly in the mitochondria, but there also exists an alternative synthesis route for CDP-diacylglycerol that takes place in the endoplasmic reticulum. This second route may supplement this pathway. All membrane-localized enzymes are coloured dark green in the image. First, dihydroxyacetone phosphate (or glycerone phosphate) from glycolysis is used by the cytosolic enzyme glycerol-3-phosphate dehydrogenase [NAD(+)] to synthesize sn-glycerol 3-phosphate. Second, the mitochondrial outer membrane enzyme glycerol-3-phosphate acyltransferase esterifies an acyl-group to the sn-1 position of sn-glycerol 3-phosphate to form 1-acyl-sn-glycerol 3-phosphate (lysophosphatidic acid or LPA). Third, the enzyme 1-acyl-sn-glycerol-3-phosphate acyltransferase converts LPA into phosphatidic acid (PA or 1,2-diacyl-sn-glycerol 3-phosphate) by esterifying an acyl-group to the sn-2 position of the glycerol backbone. PA is then transferred to the inner mitochondrial membrane to continue cardiolipin synthesis. Fourth, magnesium-dependent phosphatidate cytidylyltransferase catalyzes the conversion of PA into CDP-diacylglycerol. Fifth, CDP-diacylglycerol--glycerol-3-phosphate 3-phosphatidyltransferase synthesizes phosphatidylglycerophosphate (PGP). Sixth, phosphatidylglycerophosphatase and protein-tyrosine phosphatase dephosphorylates PGP to form phosphatidylglycerol (PG). Last, cardiolipin synthase catalyzes the synthesis of cardiolipin by transferring a phosphatidyl group from a second CDP-diacylglycerol to PG. It requires a divalent metal cation cofactor.

Proteins:
Phosphatidate cytidylyltransferase (Cds2, G3V8W2); Phosphatidylglycerophosphatase and protein-tyrosine phosphatase 1 (Ptpmt1, G3V7B6); CDP-diacylglycerol--glycerol-3-phosphate 3-phosphatidyltransferase (Pgs1, D4A5W8); Cardiolipin synthase (CMP-forming) (Crls1, Q5U2V5); Glycerol-3-phosphate dehydrogenase [NAD(+)] (Gpd1l, D3ZAP9); Glycerol-3-phosphate acyltransferase 2, mitochondrial (Gpat2, D3ZI76); 1-acylglycerol-3-phosphate O-acyltransferase 1

Metabolites:
CDP-DG(18:1(9Z)/18:2(9Z,12Z)); CDP-DG(20:4(5Z,8Z,11Z,14Z)/20:4(5Z,8Z,11Z,14Z)); CL(18:1(9Z)/18:2(9Z,12Z)/20:4(5Z,8Z,11Z,14Z)/20:4(5Z,8Z,11Z,14Z)); Coenzyme A; Cytidine monophosphate; Cytidine triphosphate; Dihydroxyacetone phosphate; Glycerol 3-phosphate; Hydrogen Ion; LPA(18:1(9Z)/0:0); Linoleoyl-CoA; NAD; NADH; Oleoyl-CoA; PA(18:1(9Z)/18:2(9Z,12Z)); PG(18:1(9Z)/18:2(9Z,12Z)); PGP(18:1(9Z)/18:2(9Z,12Z)); Phosphate; Pyrophosphate; Water

Reactions and transport:
1. NADH + Dihydroxyacetone phosphate + Hydrogen Ion => NAD + Glycerol 3-phosphate; catalyst: Glycerol-3-phosphate dehydrogenase [NAD(+)], cytoplasmic (Gpd1l)
2. Oleoyl-CoA + Glycerol 3-phosphate => Coenzyme A + LPA(18:1(9Z)/0:0); catalyst: Glycerol-3-phosphate acyltransferase 2, mitochondrial (Gpat2)
3. Linoleoyl-CoA + LPA(18:1(9Z)/0:0) => Coenzyme A + PA(18:1(9Z)/18:2(9Z,12Z)); catalyst: 1-acylglycerol-3-phosphate O-acyltransferase 1
4. Transport: PA(18:1(9Z)/18:2(9Z,12Z)) [Mitochondrial Outer Membrane] => PA(18:1(9Z)/18:2(9Z,12Z)) [Mitochondrial Inner Membrane]
5. Cytidine triphosphate + PA(18:1(9Z)/18:2(9Z,12Z)) => CDP-DG(18:1(9Z)/18:2(9Z,12Z)) + Pyrophosphate; catalyst: Phosphatidate cytidylyltransferase (Cds2); EC 2.7.7.41
6. CDP-DG(18:1(9Z)/18:2(9Z,12Z)) + Glycerol 3-phosphate => Cytidine monophosphate + PGP(18:1(9Z)/18:2(9Z,12Z)); catalyst: CDP-diacylglycerol--glycerol-3-phosphate 3-phosphatidyltransferase (Pgs1); EC 2.7.8.5
7. Water + PGP(18:1(9Z)/18:2(9Z,12Z)) => PG(18:1(9Z)/18:2(9Z,12Z)) + Phosphate; catalyst: Phosphatidylglycerophosphatase and protein-tyrosine phosphatase 1 (Ptpmt1)
8. PG(18:1(9Z)/18:2(9Z,12Z)) + CDP-DG(20:4(5Z,8Z,11Z,14Z)/20:4(5Z,8Z,11Z,14Z)) => Cytidine monophosphate + CL(18:1(9Z)/18:2(9Z,12Z)/20:4(5Z,8Z,11Z,14Z)/20:4(5Z,8Z,11Z,14Z)); catalyst: Cardiolipin synthase (CMP-forming) (Crls1)

Linked pathways:
Glycolysis via Dihydroxyacetone phosphate